Organism: Saccharomyces cerevisiae
Category: Metabolite Pathway / Metabolic

Description:
The biosynthesis of cardiolipin (CL) begins in the endoplasmic reticulum. Glycerone phosphate interacts with an NADPH resulting in the release of NADP and glycerol 3-phosphate. Glycerol 3-phosphate reacts with glycerol-3-phosphate O-acyltransferase resulting in the release of 1-acyl-sn-glycerol 3-phosphate (lysophosphatidic acid or LysoPA). The resulting compound reacts with an acyl-CoA via lysophosphatidate acyltransferase, resulting in the release of a phosphatidic acid (PA or 1,2-diacyl-sn-glycerol 3-phosphate). Phosphatidic acid is transported to the mitochondrial outer membrane. Once in, it gets transported into the mitochondrial inner membrane. The phosphatidic acid reacts with cytidine triphosphate through a phosphatidate cytidyltransferase resulting in the release of a CDP-diacylglycerol (CDP-DG). The resulting compound reacts with a glycerol 3-phosphate through a CDP-diacylglycerol-glycerol-3-phosphate 3-phosphatidyltransferase resulting in the release of cytidine monophosphate and phosphatidylglycerophosphate (PGP). PGP reacts with phosphatidylglycerophosphatase GEP4 resulting in the release of phosphatidylglycerol (PG). PG reacts with a CDP-DG through a cardiolipin synthase resulting in the release of CL and cytidine monophosphate. Cardiolipin remodelling begins with the removal of an acyl chain to form 1-monolysocardiolipin (1-MLCL) via the lipase Cld1p. This is followed by the enzyme Taz1p transferring an acyl chain from a phospholipid (e.g. phosphatidylcholine) to reform cardiolipin.

Proteins:
Glycerol-3-phosphate O-acyltransferase 2 (GPT2, P36148); Glycerol-3-phosphate O-acyltransferase 1 (SCT1, P32784); acyl-CoA:lyso-phospholipid acyltransferase (ALE1, Q08548); Probable 1-acyl-sn-glycerol-3-phosphate acyltransferase (SLC1, P33333); Lipase 4 (TGL4, P36165); Lysophosphatidic acid:oleoyl-CoA acyltransferase 1 (LOA1, Q06508); Lipase 5 (TGL5, Q12043); CDP-diacylglycerol--glycerol-3-phosphate 3-phosphatidyltransferase (PGS1, P25578); Phosphatidate cytidylyltransferase, mitochondrial (TAM41, P53230); Phosphatidylglycerophosphatase GEP4, mitochondrial (GEP4, P38812); Protein UPS1, mitochondrial (UPS1, Q05776); Mitochondrial distribution and morphology protein 34 (MDM34, P53083); Phosphatidate cytidylyltransferase (CDS1, P38221); Mitochondrial distribution and morphology protein 35 (MDM35, O60200); Maintenance of mitochondrial morphology protein 1 (MMM1, P41800); Mitochondrial distribution and morphology protein 10 (MDM10, P18409); Mitochondrial distribution and morphology protein 12 (MDM12, Q92328); Cardiolipin synthase (CMP-forming) (CRD1, Q07560); lipase Cldp1 (CENPK1137D_3078, N1P9W4); transacylase Taz1p (CENPK1137D_1833, N1NWI7)

Metabolites:
(2E)-Hexadecenoyl-CoA; 1-MLCL(0:0/16:0/16:0/16:0); 1-palmitoylglycerol 3-phosphate; 2-MLCL(16:0/16:0/16:0/0:0); CDP-DG(15:1(11Z)/15:1(9Z)); CDP-DG(16:1(9Z)/24:0); CL(15:1(11Z)/15:1(9Z)/16:1(9Z)/24:0); Coenzyme A; Cytidine monophosphate; Cytidine triphosphate; Glycerol 3-phosphate; Glycerone phosphate; Hydrogen Ion; NADP; NADPH; PA(15:1(11Z)/15:1(9Z)); PG(15:1(11Z)/15:1(9Z)); PGP(15:1(11Z)/15:1(9Z)); Palmityl-CoA; Phosphate; Pyrophosphate; Water

Reactions:
1. Hydrogen Ion + Glycerone phosphate + NADPH => NADP + Glycerol 3-phosphate
2. (2E)-Hexadecenoyl-CoA + Glycerol 3-phosphate => Coenzyme A + 1-palmitoylglycerol 3-phosphate; catalyst: Glycerol-3-phosphate O-acyltransferase (GPT2, SCT1)
3. Palmityl-CoA + 1-palmitoylglycerol 3-phosphate => Coenzyme A + PA(15:1(11Z)/15:1(9Z)); catalyst: oleoyl-CoA: lysophosphatidate acyltransferase (LOA1, ALE1, TGL4, SLC1, TGL5)
4. Transport: PA(15:1(11Z)/15:1(9Z)) [Endoplasmic Reticulum] => PA(15:1(11Z)/15:1(9Z)) [Mitochondrial Outer Membrane]; transporter: ERMES COMPLEX (MMM1, MDM12, MDM10, MDM34)
5. Transport: PA(15:1(11Z)/15:1(9Z)) [Mitochondrial Outer Membrane] => PA(15:1(11Z)/15:1(9Z)) [Inner Membrane]; transporter: Ups1/Mdm35p heterodimer (UPS1, MDM35)
6. Cytidine triphosphate + PA(15:1(11Z)/15:1(9Z)) + Hydrogen Ion => CDP-DG(15:1(11Z)/15:1(9Z)) + Pyrophosphate; catalyst: Phosphatidate cytidylyltransferase (CDS1, TAM41); EC 2.7.7.41
7. CDP-DG(15:1(11Z)/15:1(9Z)) + Glycerol 3-phosphate => Cytidine monophosphate + Hydrogen Ion + PGP(15:1(11Z)/15:1(9Z)); catalyst: CDP-diacylglycerol--glycerol-3-phosphate 3-phosphatidyltransferase (PGS1); EC 2.7.8.5
8. Water + PGP(15:1(11Z)/15:1(9Z)) => PG(15:1(11Z)/15:1(9Z)) + Phosphate; catalyst: Phosphatidylglycerophosphatase GEP4, mitochondrial (GEP4); EC 3.1.3.27
9. PG(15:1(11Z)/15:1(9Z)) + CDP-DG(16:1(9Z)/24:0) => Cytidine monophosphate + Hydrogen Ion + CL(15:1(11Z)/15:1(9Z)/16:1(9Z)/24:0); catalyst: Cardiolipin synthase (CMP-forming) (CRD1); EC 2.7.8.41
10. CL(15:1(11Z)/15:1(9Z)/16:1(9Z)/24:0) => CL(15:1(11Z)/15:1(9Z)/16:1(9Z)/24:0) (the change is not specified)
11. CL(15:1(11Z)/15:1(9Z)/16:1(9Z)/24:0) => 1-MLCL(0:0/16:0/16:0/16:0); catalyst: lipase Cldp1 (CENPK1137D_3078)
12. 1-MLCL(0:0/16:0/16:0/16:0) => 2-MLCL(16:0/16:0/16:0/0:0)
13. 2-MLCL(16:0/16:0/16:0/0:0) => 2-MLCL(16:0/16:0/16:0/0:0) (the change is not specified)
14. 2-MLCL(16:0/16:0/16:0/0:0) => CL(15:1(11Z)/15:1(9Z)/16:1(9Z)/24:0); catalyst: transacylase Taz1p (CENPK1137D_1833)

References:
PMID 8196651, PMID 7961476, PMID 15210723, PMID 7476212, PMID 8789261, PMID 9169874, PMID 11544256, PMID 8196765, PMID 24374639, PMID 7608137, PMID 1332308, PMID 8972579, PMID 8203164

Pathway: Cardiolipin Biosynthesis CL(15:1(11Z)/15:1(9Z)/16:1(9Z)/24:0) (SMP0011115, PW011973)